One subsystem of iECDH10B_1368 (pascalaldo/bigg_models_data), a genome-scale metabolic model of an organism or community that the file does not name: 12 reactions and 14 genes.
The model file names no subsystems; reactions are grouped by the subsystem or pathway that their identifiers have in BiGG, VMH, KEGG or MetaCyc, so a group may be only a fragment of its pathway.

reaction | equation | compartment | EC | gene rule | PMID
glucose 6-phosphate dehydrogenase | D-Glucose 6-phosphate + NADP+ <-> 6-phospho-D-glucono-1,5-lactone + H+ + NADPH | cytosol | 1.1.1.363, 1.1.1.49 | ECDH10B_1993 | -
6-phosphogluconolactonase | 6-phospho-D-glucono-1,5-lactone + H2O -> 6-Phospho-D-gluconate + H+ | cytosol | 3.1.1.31 | ECDH10B_0835 | -
6-phosphogluconate dehydratase | 6-Phospho-D-gluconate -> 2-Dehydro-3-deoxy-D-gluconate 6-phosphate + H2O | cytosol | 4.2.1.12 | ECDH10B_1992 | -
2-dehydro-3-deoxy-phosphogluconate aldolase | 2-Dehydro-3-deoxy-D-gluconate 6-phosphate -> Glyceraldehyde 3-phosphate + Pyruvate | cytosol | 4.1.2.14, 4.1.2.55 | ECDH10B_1991 | -
transaldolase | Glyceraldehyde 3-phosphate + Sedoheptulose 7-phosphate <-> D-Erythrose 4-phosphate + D-Fructose 6-phosphate | cytosol | 2.2.1.2 | ECDH10B_2629 or ECDH10B_0008 | -
Sedoheptulose 1,7-bisphosphate D-glyceraldehyde-3-phosphate-lyase | Sedoheptulose 1,7-bisphosphate <-> Dihydroxyacetone phosphate + D-Erythrose 4-phosphate | cytosol | 4.1.2, 4.1.2.13 | ECDH10B_3100 | -
transketolase | D-Erythrose 4-phosphate + D-Xylulose 5-phosphate <-> D-Fructose 6-phosphate + Glyceraldehyde 3-phosphate | cytosol | 2.2.1.1 | ECDH10B_2630 | -
transketolase | alpha-D-Ribose 5-phosphate + D-Xylulose 5-phosphate <-> Glyceraldehyde 3-phosphate + Sedoheptulose 7-phosphate | cytosol | 2.2.1.1 | ECDH10B_2630 | -
phosphofructokinase (s7p) | ATP + Sedoheptulose 7-phosphate -> ADP + H+ + Sedoheptulose 1,7-bisphosphate | cytosol | 2.7.1, 2.7.1.11 | ECDH10B_4105 | -
phosphogluconate dehydrogenase | 6-Phospho-D-gluconate + NADP+ -> CO2 + NADPH + D-Ribulose 5-phosphate | cytosol | 1.1.1.351, 1.1.1.44 | ECDH10B_2177 | -
ribulose 5-phosphate 3-epimerase | D-Ribulose 5-phosphate <-> D-Xylulose 5-phosphate | cytosol | 5.1.3.1 | ECDH10B_4502 or ECDH10B_3561 | -
ribose-5-phosphate isomerase | alpha-D-Ribose 5-phosphate <-> D-Ribulose 5-phosphate | cytosol | 5.3.1.6 | ECDH10B_3089 or ECDH10B_4281 | -

Subsystem: Pentose phosphate pathway